Amino Sugar and Nucleotide Sugar Metabolism II (SMP0435413)

Organism: Parabacteroides goldsteinii dnLKV18
Category: Metabolite Pathway / Metabolic
Propagated by homology from SMP0000906

Summary
The synthesis of amino sugars and nucleotide sugars starts with the phosphorylation of N-Acetylmuramic acid (MurNac) through its transport from the periplasmic space to the cytoplasm. Once in the cytoplasm, MurNac and water undergo a reversible reaction through a N-acetylmuramic acid 6-phosphate etherase, producing a D-lactic acid and N-Acetyl-D-Glucosamine 6-phosphate. This latter compound can also be introduced into the cytoplasm through a phosphorylating PTS permase in the inner membrane that allows for the transport of N-Acetyl-D-glucosamine from the periplasmic space. N-Acetyl-D-Glucosamine 6-phosphate can also be obtained from chitin dependent reactions. Chitin is hydrated through a bifunctional chitinase to produce chitobiose. This in turn gets hydrated by a beta-hexosaminidase to produce N-acetyl-D-glucosamine. The latter undergoes an atp dependent phosphorylation leading to the production of N-Acetyl-D-Glucosamine 6-phosphate. N-Acetyl-D-Glucosamine 6-phosphate is then be deacetylated in order to produce Glucosamine 6-phosphate through a N-acetylglucosamine-6-phosphate deacetylase. This compound can either be isomerized or deaminated into Beta-D-fructofuranose 6-phosphate through a glucosamine-fructose-6-phosphate aminotransferase and a glucosamine-6-phosphate deaminase respectively. Glucosamine 6-phosphate undergoes a reversible reaction to glucosamine 1 phosphate through a phosphoglucosamine mutase. This compound is then acetylated through a bifunctional protein glmU to produce a N-Acetyl glucosamine 1-phosphate. N-Acetyl glucosamine 1-phosphate enters the nucleotide sugar synthesis by reacting with UTP and hydrogen ion through a bifunctional protein glmU releasing pyrophosphate and a Uridine diphosphate-N-acetylglucosamine.This compound can either be isomerized into a UDP-N-acetyl-D-mannosamine or undergo a reaction with phosphoenolpyruvic acid through UDP-N-acetylglucosamine 1-carboxyvinyltransferase releasing a phosphate and a UDP-N-Acetyl-alpha-D-glucosamine-enolpyruvate. UDP-N-acetyl-D-mannosamine undergoes a NAD dependent dehydrogenation through a UDP-N-acetyl-D-mannosamine dehydrogenase, releasing NADH, a hydrogen ion and a UDP-N-Acetyl-alpha-D-mannosaminuronate, This compound is then used in the production of enterobacterial common antigens. UDP-N-Acetyl-alpha-D-glucosamine-enolpyruvate is reduced through a NADPH dependent UDP-N-acetylenolpyruvoylglucosamine reductase, releasing a NADP and a UDP-N-acetyl-alpha-D-muramate. This compound is involved in the D-glutamine and D-glutamate metabolism.